# Cardiolipin Biosynthesis CL(8:0/11:0/13:0/i-18:0) (SMP0226439)

Organism: Homo sapiens
Category: Metabolite Pathway / Metabolic

## Summary
Cardiolipin (CL) is an important component of the inner mitochondrial membrane where it constitutes about 20% of the total lipid composition. It is essential for the optimal function of numerous enzymes that are involved in mitochondrial energy metabolism (Wikipedia). Cardiolipin biosynthesis occurs mainly in the mitochondria, but there also exists an alternative synthesis route for CDP-diacylglycerol that takes place in the endoplasmic reticulum. This second route may supplement this pathway. All membrane-localized enzymes are coloured dark green in the image. First, dihydroxyacetone phosphate (or glycerone phosphate) from glycolysis is used by the cytosolic enzyme glycerol-3-phosphate dehydrogenase [NAD(+)] to synthesize sn-glycerol 3-phosphate. Second, the mitochondrial outer membrane enzyme glycerol-3-phosphate acyltransferase esterifies an acyl-group to the sn-1 position of sn-glycerol 3-phosphate to form 1-acyl-sn-glycerol 3-phosphate (lysophosphatidic acid or LPA). Third, the enzyme 1-acyl-sn-glycerol-3-phosphate acyltransferase converts LPA into phosphatidic acid (PA or 1,2-diacyl-sn-glycerol 3-phosphate) by esterifying an acyl-group to the sn-2 position of the glycerol backbone. PA is then transferred to the inner mitochondrial membrane to continue cardiolipin synthesis. Fourth, magnesium-dependent phosphatidate cytidylyltransferase catalyzes the conversion of PA into CDP-diacylglycerol. Fifth, CDP-diacylglycerol--glycerol-3-phosphate 3-phosphatidyltransferase synthesizes phosphatidylglycerophosphate (PGP). Sixth, phosphatidylglycerophosphatase and protein-tyrosine phosphatase dephosphorylates PGP to form phosphatidylglycerol (PG). Last, cardiolipin synthase catalyzes the synthesis of cardiolipin by transferring a phosphatidyl group from a second CDP-diacylglycerol to PG. It requires a divalent metal cation cofactor.

## Reactions among these elements
1. Dihydroxyacetone phosphate + NADH => Glycerol 3-phosphate + NAD; enzyme: Glycerol-3-phosphate dehydrogenase [NAD(+)], cytoplasmic (GPD1)
2. Octanoyl-CoA + Glycerol 3-phosphate => Coenzyme A + LysoPA(8:0/0:0); enzyme: Glycerol-3-phosphate acyltransferase (GPAM)

## Proteins
Glycerol-3-phosphate dehydrogenase [NAD(+)], cytoplasmic (GPD1, P21695); 1-Acyl-sn-glycerol-3-phosphate acyltransferase epsilon (AGPAT5, Q9NUQ2); Phosphatidate cytidylyltransferase 2 (CDS2, O95674); CDP-diacylglycerol--glycerol-3-phosphate 3-phosphatidyltransferase, mitochondrial (PGS1, Q32NB8); Phosphatidylglycerophosphatase and protein-tyrosine phosphatase 1 (PTPMT1, Q8WUK0); Cardiolipin synthase (CRLS1, Q9UJA2); Glycerol-3-phosphate acyltransferase

## Genes in the diagram
GPAM

## Metabolites
Coenzyme A; Cytidine monophosphate; Cytidine triphosphate; Dihydroxyacetone phosphate; Glycerol 3-phosphate; Hydrogen Ion; LysoPA(8:0/0:0); NAD; NADH; Octanoyl-CoA; PG(16:0/16:0); Phosphate; Pyrophosphate; Undecanoyl-CoA; Water

## References
PMID 16678169, PMID 21173190, PMID 22409430, PMID 16460752, PMID 24549054, PMID 7772607, PMID 14702039, PMID 17974005